Cardiolipin Biosynthesis CL(i-13:0/14:0/17:0/i-18:0) (PW233097)

Organism: Homo sapiens
Category: Metabolic

Summary
Cardiolipin (CL) is an important component of the inner mitochondrial membrane where it constitutes about 20% of the total lipid composition. It is essential for the optimal function of numerous enzymes that are involved in mitochondrial energy metabolism (Wikipedia). Cardiolipin biosynthesis occurs mainly in the mitochondria, but there also exists an alternative synthesis route for CDP-diacylglycerol that takes place in the endoplasmic reticulum. This second route may supplement this pathway. All membrane-localized enzymes are coloured dark green in the image. First, dihydroxyacetone phosphate (or glycerone phosphate) from glycolysis is used by the cytosolic enzyme glycerol-3-phosphate dehydrogenase [NAD(+)] to synthesize sn-glycerol 3-phosphate. Second, the mitochondrial outer membrane enzyme glycerol-3-phosphate acyltransferase esterifies an acyl-group to the sn-1 position of sn-glycerol 3-phosphate to form 1-acyl-sn-glycerol 3-phosphate (lysophosphatidic acid or LPA). Third, the enzyme 1-acyl-sn-glycerol-3-phosphate acyltransferase converts LPA into phosphatidic acid (PA or 1,2-diacyl-sn-glycerol 3-phosphate) by esterifying an acyl-group to the sn-2 position of the glycerol backbone. PA is then transferred to the inner mitochondrial membrane to continue cardiolipin synthesis. Fourth, magnesium-dependent phosphatidate cytidylyltransferase catalyzes the conversion of PA into CDP-diacylglycerol. Fifth, CDP-diacylglycerol--glycerol-3-phosphate 3-phosphatidyltransferase synthesizes phosphatidylglycerophosphate (PGP). Sixth, phosphatidylglycerophosphatase and protein-tyrosine phosphatase dephosphorylates PGP to form phosphatidylglycerol (PG). Last, cardiolipin synthase catalyzes the synthesis of cardiolipin by transferring a phosphatidyl group from a second CDP-diacylglycerol to PG. It requires a divalent metal cation cofactor.

Proteins
Glycerol-3-phosphate dehydrogenase [NAD(+)], cytoplasmic (GPD1, P21695); 1-Acyl-sn-glycerol-3-phosphate acyltransferase epsilon (AGPAT5, Q9NUQ2); Phosphatidate cytidylyltransferase 2 (CDS2, O95674); CDP-diacylglycerol--glycerol-3-phosphate 3-phosphatidyltransferase, mitochondrial (PGS1, Q32NB8); Phosphatidylglycerophosphatase and protein-tyrosine phosphatase 1 (PTPMT1, Q8WUK0); Cardiolipin synthase (CRLS1, Q9UJA2); Glycerol-3-phosphate acyltransferase

Genes in the diagram
GPAM

Metabolites
Coenzyme A; Cytidine monophosphate; Cytidine triphosphate; Dihydroxyacetone phosphate; Glycerol 3-phosphate; Hydrogen Ion; Isotridecanoyl-CoA; LysoPA(i-13:0/0:0); NAD; NADH; PG(16:0/16:0); Phosphate; Pyrophosphate; Tetradecanoyl-CoA ; Water

Reactions among these elements
1. Dihydroxyacetone phosphate + NADH => Glycerol 3-phosphate + NAD; enzyme: Glycerol-3-phosphate dehydrogenase [NAD(+)], cytoplasmic (GPD1)
2. Isotridecanoyl-CoA + Glycerol 3-phosphate => Coenzyme A + LysoPA(i-13:0/0:0); enzyme: Glycerol-3-phosphate acyltransferase (GPAM)

References
PMID 16678169, PMID 21173190, PMID 22409430, PMID 18238778